909952.3 (emmamglass/PATHGENN): Tyrosine metabolism
Organism: Cutibacterium acnes 266
11 reactions and 9 genes.
The model file names no subsystems; reactions are grouped by the subsystem or pathway that their identifiers have in BiGG, VMH, KEGG or MetaCyc, so a group may be only a fragment of its pathway.
Identifiers like pac:PPA0806 are KEGG genes, often of other species, which seem to stand in for this genome's matching genes.

reaction | equation | compartment | EC | gene rule | PMID
3-Maleylpyruvate cis-trans-isomerase | Maleylpyruvate ⇌ 3-Fumarylpyruvate | cytosol | 5.2.1.2, 5.2.1.4 | pac:PPA0806 | -
Adrenaline Oxidase | L-Adrenaline + H2O + O2 → H2O2 + Methanamine + 3,4-Dihydroxymandelaldehyde | cytosol | 1.4.3.4 | pak:HMPREF0675_3297 | -
3,4-Dihydroxyphenylglycolaldehyde Reductase | 3,4-Dihydroxymandelaldehyde + NADH + H+ ⇌ 3,4-Dihydroxyphenylethyleneglycol + NAD | cytosol | 1.1.1.1 | kra:Krad_2224 or pac:PPA0539 or msg:MSMEI_6651 or reh:H16_B1699 or bul:BW21_1944 or wei:EQG49_11970 | -
Normetanephrine Oxidase | L-Normetanephrine + H2O + O2 → 3-Methoxy-4-hydroxyphenylglycolaldehyde + NH3 + H2O2 | cytosol | 1.4.3.4 | pak:HMPREF0675_3297 | -
4-(2-Aminoethyl)-1,2-benzenediol:oxygen | Dopamine + H2O + O2 → Protocatechuatealdehyde + NH3 + H2O2 | cytosol | 1.4.3.21, 1.4.3.4, 1.4.3.6 | pak:HMPREF0675_3297 | -
Tyramine:oxygen oxidoreductase(deaminating)(flavin-containing) | Tyramine + H2O + O2 → 4-Hydroxyphenylacetaldehyde + NH3 + H2O2 | cytosol | 1.4.3.21, 1.4.3.4, 1.4.3.6 | pak:HMPREF0675_3297 | -
Metanephrine Oxidase | L-Metanephrine + H2O + O2 → H2O2 + Methanamine + 3-Methoxy-4-hydroxyphenylglycolaldehyde | cytosol | 1.4.3.4 | pak:HMPREF0675_3297 | -
3-Methoxytyramine:Oxygen Oxidoreductase (Deaminating) (Copper-Containing) | 3-Methoxytyramine + H2O + O2 → 3-Methoxy-4-hydroxyphenylacetaldehyde + NH3 + H2O2 | cytosol | 1.4.3.4 | pak:HMPREF0675_3297 | -
Noradrenaline Oxidase | Arterenol + H2O + O2 → NH3 + H2O2 + 3,4-Dihydroxymandelaldehyde | cytosol | 1.4.3.4 | pak:HMPREF0675_3297 | -
5-Oxopent-3-ene-1,2,5-tricarboxylate carboxy-lyase | 5-Carboxy-2-oxohept-3-enedioate + H+ → 2-Hydroxyhepta-2,4-dienedioate + CO2 | cytosol | 4.1.1.68 | say:TPY_2464 | -
rxn02885 | 2-Oxohept-3-enedioate ⇌ 2-Hydroxyhepta-2,4-dienedioate | cytosol | 5.3.2.M1, 5.3.3.- | say:TPY_2464 | -